One subsystem of metacyc_16_0_correct_with_REVERSE (sthiele/pyasp), a genome-scale metabolic model of an organism or community that the file does not name: 3 reactions.
The model file names no subsystems; reactions are grouped by the subsystem or pathway that their identifiers have in BiGG, VMH, KEGG or MetaCyc, so a group may be only a fragment of its pathway.

1. Homogentisate:oxygen 1,2-oxidoreductase (decyclizing)
   oxygen: O2 + homogentisate: C8H7O4 => H+: H + 4-maleyl-acetoacetate: C8H6O6  (CCO-CYTOSOL)

2. 4-Maleylacetoacetate cis-trans-isomerase
   4-maleyl-acetoacetate: C8H6O6 => 4-fumaryl-acetoacetate: C8H6O6  (CCO-CYTOSOL)

3. 4-Fumarylacetoacetate fumarylhydrola
   H2O: H2O + 4-fumaryl-acetoacetate: C8H6O6 => H+: H + fumarate: C4H2O4 + acetoacetate: C4H5O3  (CCO-CYTOSOL)

Subsystem: L-tyrosine degradation I